Aminosugar metabolism in Bifidobacterium pullorum DSM 20433
Subsystem of AGORA2 Bifidobacterium pullorum DSM 20433, a genome-scale metabolic model of Bifidobacterium pullorum DSM 20433, version 2.01. It holds 14 reactions and 9 genes.

- N-acetyl-D-glucosamine 6-phosphate(2-) + H2O → Acetate + D-Glucosamine 6-phosphate in the cytosol. N-Acetylglucosamine-6-Phosphate Deacetylase (EC 3.5.1.25), encoded by OU11_RS07555.
- D-Glucosamine 6-phosphate + H2O → D-Fructose 6-phosphate + Ammonium in the cytosol. Glucosamine-6-Phosphate Deaminase (EC 3.5.99.6), encoded by OU11_RS07550.
- D-Fructose 6-phosphate + L-glutamine → D-Glucosamine 6-phosphate + L-glutamate in the cytosol. Glutamine-Fructose-6-Phosphate Transaminase (EC 2.6.1.16), encoded by OU11_RS01265.
- N,N-diacetylchitobiose + H2O ⇌ 2 N-acetyl-D-glucosamine in the cytosol. Hexosaminidase (EC 3.2.1.52), encoded by OU11_RS01635.
- N-acetyl-D-glucosamine ⇌ N-acetyl-D-mannosamine in the cytosol. N-Acetylglucosamine 2-Epimerase (EC 5.1.3.8), encoded by OU11_RS07515.
- ATP + D-Glucosamine → ADP + D-Glucosamine 6-phosphate + H+ in the cytosol. Hexokinase (D-Glucosamine:ATP) (EC 2.7.1.1, 2.7.1.8), no gene assigned.
- ATP + D-Galactosamine → ADP + D-galactosamine-6-phosphate in the cytosol. hexokinase (D-galactosamine:ATP), no gene assigned.
- D-galactosamine-6-phosphate + H2O → Ammonium + D-Tagatose 6-phosphate in the cytosol. Galactosamine-6-phosphate deaminase, no gene assigned.
- N-Acetyl-D-glucosamine 1-phosphate + H+ + UTP → Diphosphate + UDP-N-acetyl-alpha-D-glucosamine(2-) in the cytosol. UDP-N-Acetylglucosamine Diphosphorylase (EC 2.7.7.23), encoded by OU11_RS00150 and OU11_RS00150.
- UDP-N-acetyl-alpha-D-glucosamine(2-) ⇌ UDP-N-acetyl-D-mannosamine in the cytosol. UDP-N-acetylglucosamine 2-epimerase (EC 5.1.3.14), no gene assigned.
- UDP-N-acetyl-D-mannosamine + Undecaprenyl diphospho N-acetyl-glucosamine ⇌ N-Acetyl-beta-D-mannosaminyl-1,4-N-acetyl-D- glucosaminyldiphosphoundecaprenol + H+ + UDP in the cytosol. beta-1,4-N-acetylmannosaminyltransferase (EC 2.4.1.187), no gene assigned.
- UDP-N-acetyl-alpha-D-glucosamine(2-) ⇌ UDP-N-acetyl-D-galactosamine(2-) in the cytosol. UDP-N-Acetylglucosamine 4-Epimerase (EC 5.1.3.7), encoded by OU11_RS05460.
- Phosphoenolpyruvate + UDP-N-acetyl-alpha-D-glucosamine(2-) ⇌ phosphate + UDP-N-acetyl-3-O-(1-carboxyvinyl)-D-glucosamine in the cytosol. UDP-N-acetylglucosamine 1-carboxyvinyltransferase (EC 2.5.1.7), encoded by OU11_RS02860.
- UDP-D-galactose(2-) → UDP-D-galacto-1,4-furanose in the cytosol. UDPgalactopyranose mutase (EC 5.4.99.9), encoded by OU11_RS03010.